Organism: Sulfolobus solfataricus P2
Category: Metabolite Pathway / Metabolic
Propagated by homology from SMP0000841

Description:
Galactose can be synthesized through two pathways: melibiose degradation involving an alpha galactosidase and lactose degradation involving a beta galactosidase. Melibiose is first transported inside the cell through the melibiose:Li+/Na+/H+ symporter. Once inside the cell, melibiose is degraded through alpha galactosidase into an alpha-D-galactose and a beta-D-glucose. The beta-D-glucose is phosphorylated by a glucokinase to produce a beta-D-glucose-6-phosphate which can spontaneously be turned into a alpha D glucose 6 phosphate. This alpha D-glucose-6-phosphate is metabolized into a glucose -1-phosphate through a phosphoglucomutase-1. The glucose -1-phosphate is transformed into a uridine diphosphate glucose through UTP--glucose-1-phosphate uridylyltransferase. The product, uridine diphosphate glucose, can undergo a reversible reaction in which it can be turned into uridine diphosphategalactose through an UDP-glucose 4-epimerase. Galactose can also be produced by lactose degradation involving a lactose permease to uptake lactose from the environment and a beta-galactosidase to turn lactose into Beta-D-galactose. Beta-D-galactose can also be uptaken from the environment through a galactose proton symporter. Galactose is degraded through the following process: Beta-D-galactose is introduced into the cytoplasm through a galactose proton symporter, or it can be synthesized from an alpha lactose that is introduced into the cytoplasm through a lactose permease. Alpha lactose interacts with water through a beta-galactosidase resulting in a beta-D-glucose and beta-D-galactose. Beta-D-galactose is isomerized into D-galactose. D-Galactose undergoes phosphorylation through a galactokinase, hence producing galactose 1 phosphate. On the other side of the pathway, a gluose-1-phosphate (product of the interaction of alpha-D-glucose 6-phosphate with a phosphoglucomutase resulting in a alpha-D-glucose-1-phosphate, an isomer of Glucose 1-phosphate, or an isomer of Beta-D-glucose 1-phosphate) interacts with UTP and a hydrogen ion in order to produce a uridine diphosphate glucose. This is followed by the interaction of galactose-1-phosphate with an established amount of uridine diphosphate glucose through a galactose-1-phosphate uridylyltransferase, which in turn output a glucose-1-phosphate and a uridine diphosphate galactose. The glucose -1-phosphate is transformed into a uridine diphosphate glucose through UTP--glucose-1-phosphate uridylyltransferase. The product, uridine diphosphate glucose, can undergo a reversible reaction in which it can be turned into uridine diphosphategalactose through an UDP-glucose 4-epimerase, and so the cycle can keep going as long as more lactose or galactose is imported into the cell

Pathway: Galactose Metabolism (SMP0404326)